A KEGG organism pathway
Organism: Syntrophomonas wolfei (Prokaryotes > Bacteria > Clostridia > Syntrophomonas)
Derived from the reference map by orthology, which does not show that the pathway is active here.

Reactions:
- Phenol => 4-Hydroxybenzoate. 4-Hydroxybenzoate <=> Phenol + CO2 (R01238, EC 4.1.1.61). Catalysed by flavin prenyltransferase: Swol_0679.

Name of this pathway: Degradation of aromatic compounds - Syntrophomonas wolfei
KEGG pathway swo01220
Class: Pathway map
